Glycerophospholipid metabolism in Escherichia coli KTE65 (part 2 of 2)
Subsystem of AGORA2 Escherichia coli KTE65, a genome-scale metabolic model of Escherichia coli KTE65, version 2.01. It holds 204 reactions and 79 genes.

105. isotetradecanoyl-glycerol-3-phosphate O-acyltransferase, EC 2.3.1.15
   Glycerol 3-phosphate + proton + fa1coa,Iso-C14:0 CoA Isotetradecanoyl-CoA => 1-isotetradecanoyl-sn-glycerol 3-phosphate (12-methyl-tridecanoyl, iso-C14) + Coenzyme A  (cytosol)
   Genes: (A1U3_RS03385 or WP_001272796.1) or (A1U3_RS08400 and A1U3_RS19645)

106. isotetradecanoyl-1-acylglycerol-3-phosphate O-acyltransferase, EC 2.3.1.51
   1-isotetradecanoyl-sn-glycerol 3-phosphate (12-methyl-tridecanoyl, iso-C14) + fa1coa,Iso-C14:0 CoA Isotetradecanoyl-CoA => Coenzyme A + proton + 1,2-diisotetradecanoyl-sn-glycerol 3-phosphate (12-methyl-tridecanoyl, iso-C14)  (cytosol)
   Genes: WP_000965712.1 or A1U3_RS08640

107. isotetradecanoyl-phosphatidate cytidylyltransferase, EC 2.7.7.41
   CTP + proton + 1,2-diisotetradecanoyl-sn-glycerol 3-phosphate (12-methyl-tridecanoyl, iso-C14) => CDP-1,2-diisotetradecanoylglycerol (12-methyl-tridecanoyl, iso-C14) + Diphosphate  (cytosol)
   Genes: A1U3_RS00140 or A1U3_RS17295 or WP_000922441.1

108. isotetradecanoyl-CDPdiacylglycerolsn-glycerol-3-phosphate 3-phosphatidyltransferase, EC 2.7.8.5
   CDP-1,2-diisotetradecanoylglycerol (12-methyl-tridecanoyl, iso-C14) + Glycerol 3-phosphate => CMP + proton + Phosphatidylglycerophosphate (12-methyltridecanoyl, iso-C14)  (cytosol)
   Genes: WP_001160187.1 or A1U3_RS15135 or A1U3_RS17300

109. isotetradecanoyl-Phosphatidylglycerophosphate phosphohydrolase, EC 3.1.3.27
   Water + Phosphatidylglycerophosphate (12-methyltridecanoyl, iso-C14) => Phosphatidylglycerol (12-methyltridecanoyl, iso-C14) + hydrogenphosphate  (cytosol)
   Genes: (A1U3_RS23025 or WP_000154049.1) or (A1U3_RS17690 or WP_001256553.1)

110. isotetradecanoyl-CDPdiacylglycerol-serine O-phosphatidyltransferase, EC 2.7.8.8
   CDP-1,2-diisotetradecanoylglycerol (12-methyl-tridecanoyl, iso-C14) + L-serine => CMP + proton + Phosphatidylserine (12-methyl-tridecanoyl, iso-C14)  (cytosol)
   Genes: A1U3_RS11370

111. isotetradecanoyl-phosphatidylserine decarboxylase, EC 4.1.1.65
   proton + Phosphatidylserine (12-methyl-tridecanoyl, iso-C14) => Carbon dioxide + Phosphatidylethanolamine (12-methyl-tridecanoyl, iso-C14)  (cytosol)
   Genes: A1U3_RS02345

112. isopentadecanoyl-glycerol-3-phosphate O-acyltransferase, EC 2.3.1.15
   Glycerol 3-phosphate + proton + fa3coa,Iso-C15:0 CoA Isopentadecanoyl-CoA => 1-isopentadecanoyl-sn-glycerol 3-phosphate (13-methyl-tetradecanoyl, iso-C15) + Coenzyme A  (cytosol)
   Genes: (A1U3_RS03385 or WP_001272796.1) or (A1U3_RS19645 and A1U3_RS08400)

113. isopentadecanoyl-1-acylglycerol-3-phosphate O-acyltransferase, EC 2.3.1.51
   1-isopentadecanoyl-sn-glycerol 3-phosphate (13-methyl-tetradecanoyl, iso-C15) + fa3coa,Iso-C15:0 CoA Isopentadecanoyl-CoA => Coenzyme A + proton + 1,2-diisopentadecanoyl-sn-glycerol 3-phosphate (13-methyl-tetradecanoyl, iso-C15)  (cytosol)
   Genes: A1U3_RS08640 or WP_000965712.1

114. isopentadecanoyl-phosphatidate cytidylyltransferase, EC 2.7.7.41
   CTP + proton + 1,2-diisopentadecanoyl-sn-glycerol 3-phosphate (13-methyl-tetradecanoyl, iso-C15) => CDP-1,2-diisopentadecanoylglycerol (13-methyl-tetradecanoyl, iso-C15) + Diphosphate  (cytosol)
   Genes: WP_000922441.1 or A1U3_RS00140 or A1U3_RS17295

115. isopentadecanoyl-CDPdiacylglycerolsn-glycerol-3-phosphate 3-phosphatidyltransferase, EC 2.7.8.5
   CDP-1,2-diisopentadecanoylglycerol (13-methyl-tetradecanoyl, iso-C15) + Glycerol 3-phosphate => CMP + proton + Phosphatidylglycerophosphate (13-methyltetradecanoyl, iso-C15)  (cytosol)
   Genes: A1U3_RS15135 or WP_001160187.1 or A1U3_RS17300

116. isopentadecanoyl-Phosphatidylglycerophosphate phosphohydrolase, EC 3.1.3.27
   Water + Phosphatidylglycerophosphate (13-methyltetradecanoyl, iso-C15) => Phosphatidylglycerol (13-methyltetradecanoyl, iso-C15) + hydrogenphosphate  (cytosol)
   Genes: (WP_000154049.1 or A1U3_RS23025) or (A1U3_RS17690 or WP_001256553.1)

117. isopentadecanoyl-CDPdiacylglycerol-serine O-phosphatidyltransferase, EC 2.7.8.8
   CDP-1,2-diisopentadecanoylglycerol (13-methyl-tetradecanoyl, iso-C15) + L-serine => CMP + proton + Phosphatidylserine (13-methyl-tetradecanoyl, iso-C15)  (cytosol)
   Genes: A1U3_RS11370

118. isopentadecanoyl-phosphatidylserine decarboxylase, EC 4.1.1.65
   proton + Phosphatidylserine (13-methyl-tetradecanoyl, iso-C15) => Carbon dioxide + Phosphatidylethanolamine (13-methyl-tetradecanoyl, iso-C15)  (cytosol)
   Genes: A1U3_RS02345

119. isohexadecanoyl-glycerol-3-phosphate O-acyltransferase, EC 2.3.1.15
   Glycerol 3-phosphate + proton + fa6coa,Iso-C16:0 CoA Isohexadecanoyl-CoA => 1-isohexadecanoyl-sn-glycerol 3-phosphate (14-methyl-pentadecanoyl, iso-C16) + Coenzyme A  (cytosol)
   Genes: (WP_001272796.1 or A1U3_RS03385) or (A1U3_RS19645 and A1U3_RS08400)

120. isohexadecanoyl-1-acylglycerol-3-phosphate O-acyltransferase, EC 2.3.1.51
   1-isohexadecanoyl-sn-glycerol 3-phosphate (14-methyl-pentadecanoyl, iso-C16) + fa6coa,Iso-C16:0 CoA Isohexadecanoyl-CoA => Coenzyme A + proton + 1,2-diisohexadecanoyl-sn-glycerol 3-phosphate (14-methyl-pentadecanoyl, iso-C16)  (cytosol)
   Genes: WP_000965712.1 or A1U3_RS08640

121. isohexadecanoyl-phosphatidate cytidylyltransferase, EC 2.7.7.41
   CTP + proton + 1,2-diisohexadecanoyl-sn-glycerol 3-phosphate (14-methyl-pentadecanoyl, iso-C16) => CDP-1,2-diisohexadecanoylglycerol (14-methyl-pentadecanoyl, iso-C16) + Diphosphate  (cytosol)
   Genes: A1U3_RS17295 or A1U3_RS00140 or WP_000922441.1

122. isohexadecanoyl-CDPdiacylglycerolsn-glycerol-3-phosphate 3-phosphatidyltransferase, EC 2.7.8.5
   CDP-1,2-diisohexadecanoylglycerol (14-methyl-pentadecanoyl, iso-C16) + Glycerol 3-phosphate => CMP + proton + Phosphatidylglycerophosphate (14-methylpentadecanoyl, iso-C16)  (cytosol)
   Genes: WP_001160187.1 or A1U3_RS17300 or A1U3_RS15135

123. isohexadecanoyl-Phosphatidylglycerophosphate phosphohydrolase, EC 3.1.3.27
   Water + Phosphatidylglycerophosphate (14-methylpentadecanoyl, iso-C16) => Phosphatidylglycerol (14-methylpentadecanoyl, iso-C16) + hydrogenphosphate  (cytosol)
   Genes: (WP_000154049.1 or A1U3_RS23025) or (WP_001256553.1 or A1U3_RS17690)

124. isohexadecanoyl-CDPdiacylglycerol-serine O-phosphatidyltransferase, EC 2.7.8.8
   CDP-1,2-diisohexadecanoylglycerol (14-methyl-pentadecanoyl, iso-C16) + L-serine => CMP + proton + Phosphatidylserine (14-methyl-pentadecanoyl, iso-C16)  (cytosol)
   Genes: A1U3_RS11370

125. isohexadecanoyl-phosphatidylserine decarboxylase, EC 4.1.1.65
   proton + Phosphatidylserine (14-methyl-pentadecanoyl, iso-C16) => Carbon dioxide + Phosphatidylethanolamine (14-methyl-pentadecanoyl, iso-C16)  (cytosol)
   Genes: A1U3_RS02345

126. isoheptadecanoyl-glycerol-3-phosphate O-acyltransferase, EC 2.3.1.15
   Glycerol 3-phosphate + fa11coa, Iso-C17:0 CoA Isoheptadecanoyl-CoA => 1-isoheptadecanoyl-sn-glycerol 3-phosphate (15-methyl-hexadecanoyl, iso-C17) + Coenzyme A  (cytosol)
   Genes: (WP_001272796.1 or A1U3_RS03385) or (A1U3_RS08400 and A1U3_RS19645)

127. isoheptadecanoyl-1-acylglycerol-3-phosphate O-acyltransferase, EC 2.3.1.51
   1-isoheptadecanoyl-sn-glycerol 3-phosphate (15-methyl-hexadecanoyl, iso-C17) + fa11coa, Iso-C17:0 CoA Isoheptadecanoyl-CoA => Coenzyme A + 1,2-diisoheptadecanoyl-sn-glycerol 3-phosphate (15-methyl-hexadecanoyl, iso-C17)  (cytosol)
   Genes: A1U3_RS08640 or WP_000965712.1

128. isoheptadecanoyl-phosphatidate cytidylyltransferase, EC 2.7.7.41
   CTP + proton + 1,2-diisoheptadecanoyl-sn-glycerol 3-phosphate (15-methyl-hexadecanoyl, iso-C17) => CDP-1,2-diisoheptadecanoylglycerol (15-methyl-hexadecanoyl, iso-C17) + Diphosphate  (cytosol)
   Genes: WP_000922441.1 or A1U3_RS17295 or A1U3_RS00140

129. isoheptadecanoyl-CDPdiacylglycerolsn-glycerol-3-phosphate 3-phosphatidyltransferase, EC 2.7.8.5
   CDP-1,2-diisoheptadecanoylglycerol (15-methyl-hexadecanoyl, iso-C17) + Glycerol 3-phosphate => CMP + proton + Phosphatidylglycerophosphate (15-methyl-hexadecanoyl, iso-C17)  (cytosol)
   Genes: WP_001160187.1 or A1U3_RS15135 or A1U3_RS17300

130. isoheptadecanoyl-Phosphatidylglycerophosphate phosphohydrolase, EC 3.1.3.27
   Water + Phosphatidylglycerophosphate (15-methyl-hexadecanoyl, iso-C17) => Phosphatidylglycerol (15-methyl-hexadecanoyl, iso-C17) + hydrogenphosphate  (cytosol)
   Genes: (A1U3_RS23025 or WP_000154049.1) or (A1U3_RS17690 or WP_001256553.1)

131. isoheptadecanoyl-CDPdiacylglycerol-serine O-phosphatidyltransferase, EC 2.7.8.8
   CDP-1,2-diisoheptadecanoylglycerol (15-methyl-hexadecanoyl, iso-C17) + L-serine => CMP + proton + Phosphatidylserine (15-methyl-hexadecanoyl, iso-C17)  (cytosol)
   Genes: A1U3_RS11370

132. isoheptadecanoyl-phosphatidylserine decarboxylase, EC 4.1.1.65
   proton + Phosphatidylserine (15-methyl-hexadecanoyl, iso-C17) => Carbon dioxide + Phosphatidylethanolamine (15-methyl-hexadecanoyl, iso-C17)  (cytosol)
   Genes: A1U3_RS02345

133. Glycerol-3-Phosphate Dehydrogenase (NAD), EC 1.1.1.94
   Glycerol 3-phosphate + Nicotinamide adenine dinucleotide <=> Dihydroxyacetone phosphate + proton + Nicotinamide adenine dinucleotide - reduced  (cytosol)
   Genes: A1U3_RS05745 or A1U3_RS05745

134. Alkaline Phosphatase, EC 3.1.3.1
   Dihydroxyacetone phosphate + Water => glycerone + hydrogenphosphate  (cytosol)
   Genes: (A1U3_RS23190 or WP_000814404.1) or WP_000114251.1

135. Acyl-CoA:glycerone-phosphate O-acyltransferase
   Acyl coenzyme A + Dihydroxyacetone phosphate <=> 1-acylglycerone 3-phosphate(2-) + Coenzyme A + proton  (cytosol)
   Genes: WP_001122785.1 or A1U3_RS03560

136. glycerol-3-phosphate dehydrogenase (NADP), EC 1.1.1.94
   Glycerol 3-phosphate + Nicotinamide adenine dinucleotide phosphate => Dihydroxyacetone phosphate + proton + Nicotinamide adenine dinucleotide phosphate - reduced  (cytosol)
   Genes: A1U3_RS05745 or A1U3_RS05745

137. glycerol-3-phosphate dehydrogenase (ubiquinone-8), EC 1.1.99.5
   Glycerol 3-phosphate + Ubiquinone-8 => Dihydroxyacetone phosphate + Ubiquinol-8  (cytosol)
   Genes: WP_000448161.1

138. glycerol-3-phosphate dehydrogenase (menaquinone-8), EC 1.1.99.5
   Glycerol 3-phosphate + Menaquinone 8 => Dihydroxyacetone phosphate + Menaquinol 8  (cytosol)
   Genes: A1U3_RS06705 or ((WP_001618618.1 or A1U3_RS13120) and A1U3_RS13125)

139. glycerol-3-phosphate dehydrogenase (demethylmenaquinone-8), EC 1.1.99.5
   2-Demethylmenaquinone 8 + Glycerol 3-phosphate => 2-Demethylmenaquinol 8 + Dihydroxyacetone phosphate  (cytosol)
   Genes: A1U3_RS06705 or (A1U3_RS13125 and (WP_001618618.1 or A1U3_RS13120))

140. glycerol 3 phosphate dehydrogenase FAD irreversible
   Flavin adenine dinucleotide oxidized + Glycerol 3-phosphate => Dihydroxyacetone phosphate + Flavin adenine dinucleotide reduced  (cytosol)
   Genes: (A1U3_RS13120 or WP_001618618.1) or A1U3_RS06705 or A1U3_RS13125 or WP_000448161.1

141. Phosphatidylserine syntase (n-C14:0), EC 2.7.8.8
   CDP-1,2-ditetradecanoylglycerol + L-serine => CMP + proton + phosphatidylserine (ditetradecanoyl, n-C14:0)  (cytosol)
   Genes: A1U3_RS11370

142. Phosphatidylserine decarboxylase (n-C14:0), EC 4.1.1.65
   proton + phosphatidylserine (ditetradecanoyl, n-C14:0) => Carbon dioxide + phosphatidylethanolamine (ditetradecanoyl, n-C14:0)  (cytosol)
   Genes: A1U3_RS02345

143. N-Acyl-L-amino-acid amidohydrolase
   N-Acyl-L-amino acid + Water <=> R total + proton + L-2-Amino acid  (cytosol)
   Genes: WP_001277797.1

144. 6-carboxyhexanoate-CoA ligase, EC 6.2.1.14
   ATP + Coenzyme A + Pimelate => AMP + Pimeloyl-CoA + Diphosphate  (cytosol)

145. diacylglycerol kinase (n-C12:0), EC 2.7.1.107
   1,2-Diacyl-sn-glycerol (didodecanoyl, n-C12:0) + ATP => ADP + proton + 1,2-didodecanoyl-sn-glycerol 3-phosphate  (cytosol)
   Genes: WP_000002899.1 or A1U3_RS03380

146. diacylglycerol kinase (n-C14:0), EC 2.7.1.107
   1,2-Diacyl-sn-glycerol (ditetradecanoyl, n-C14:0) + ATP => ADP + proton + 1,2-ditetradecanoyl-sn-glycerol 3-phosphate  (cytosol)
   Genes: A1U3_RS03380 or WP_000002899.1

147. diacylglycerol kinase (n-C14:1), EC 2.7.1.107
   1,2-Diacyl-sn-glycerol (ditetradec-7-enoyl, n-C14:1) + ATP => ADP + proton + 1,2-ditetradec-7-enoyl-sn-glycerol 3-phosphate  (cytosol)
   Genes: A1U3_RS03380 or WP_000002899.1

148. diacylglycerol kinase (n-C16:0), EC 2.7.1.107
   1,2-Diacyl-sn-glycerol (dihexadecanoyl, n-C16:0) + ATP => ADP + proton + 1,2-dihexadecanoyl-sn-glycerol 3-phosphate  (cytosol)
   Genes: A1U3_RS03380 or WP_000002899.1

149. diacylglycerol kinase (n-C16:1), EC 2.7.1.107
   1,2-Diacyl-sn-glycerol (dihexadec-9-enoyl, n-C16:1) + ATP => ADP + proton + 1,2-dihexadec-9-enoyl-sn-glycerol 3-phosphate  (cytosol)
   Genes: WP_000002899.1 or A1U3_RS03380

150. diacylglycerol kinase (n-C18:0), EC 2.7.1.107
   1,2-Diacyl-sn-glycerol (dioctadecanoyl, n-C18:0) + ATP => ADP + proton + 1,2-dioctadecanoyl-sn-glycerol 3-phosphate  (cytosol)
   Genes: WP_000002899.1 or A1U3_RS03380

151. diacylglycerol kinase (n-C18:1), EC 2.7.1.107
   1,2-Diacyl-sn-glycerol (dioctadec-11-enoyl, n-C18:1) + ATP => ADP + proton + 1,2-dioctadec-11-enoyl-sn-glycerol 3-phosphate  (cytosol)
   Genes: A1U3_RS03380 or WP_000002899.1

152. Ethanolamine-Phosphate Cytidylyltransferase, EC 2.7.7.14
   (2-Aminoethyl)phosphonate + CTP + proton => CMP-2-aminoethylphosphonate + Diphosphate  (cytosol)
   Genes: A1U3_RS21730

153. Glycerophosphodiester Phosphodiesterase (Glycerophosphocholine), EC 3.1.4.2, 3.1.4.46
   sn-Glycero-3-phosphocholine + Water => Choline + Glycerol 3-phosphate + proton  (cytosol)
   Genes: (WP_000073603.1 or A1U3_RS06565 or WP_000779084.1) or A1U3_RS13135

154. Choline dehydrogenase (NADP)
   Choline + Nicotinamide adenine dinucleotide phosphate <=> betaine aldehyde + proton + Nicotinamide adenine dinucleotide phosphate - reduced  (cytosol)
   Genes: WP_000234743.1 or A1U3_RS04250 or WP_000135343.1 or A1U3_RS23380 or WP_001058819.1 or A1U3_RS21560 or A1U3_RS05830 or WP_000737377.1 or WP_000061766.1 or A1U3_RS17000 or WP_000645197.1 or A1U3_RS01805 or A1U3_RS18675

155. Phosphatidylcholine:Sterol O-Acyltransferase, EC 2.3.1.43
   cholesterol + Phosphatidylcholine => lysophosphatidylcholine + cholesterol ester  (cytosol)
   Genes: WP_000638121.1 or WP_000524959.1 or A1U3_RS21150

156. Lysolecithin 2,3-acylmutase
   2-Acyl-Sn-Glycero-3-Phosphocholine <=> lysophosphatidylcholine  (cytosol)
   Genes: A1U3_RS07885 or WP_000071137.1

157. anteisoheptadecanoyl-Diacylglycerol kinase, EC 2.7.1.107
   1,2-Dianteisoheptadecanoyl-sn-glycerol + ATP => ADP + proton + 1,2-dianteisoheptadecanoyl-sn-glycerol 3-phosphate (14-methyl-hexadecanoyl, anteiso-C17)  (cytosol)
   Genes: WP_000002899.1 or A1U3_RS03380

158. anteisopentadecanoyl-Diacylglycerol kinase, EC 2.7.1.107
   1,2-Dianteisopentadecanoyl-sn-glycerol + ATP => ADP + proton + 1,2-dianteisopentadecanoyl-sn-glycerol 3-phosphate (12-methyl-tetradecanoyl, anteiso-C15)  (cytosol)
   Genes: A1U3_RS03380 or WP_000002899.1

159. isoheptadecanoyl-Diacylglycerol kinase, EC 2.7.1.107
   1,2-Diisoheptadecanoyl-sn-glycerol + ATP => ADP + proton + 1,2-diisoheptadecanoyl-sn-glycerol 3-phosphate (15-methyl-hexadecanoyl, iso-C17)  (cytosol)
   Genes: WP_000002899.1 or A1U3_RS03380

160. isohexadecanoyl-Diacylglycerol kinase, EC 2.7.1.107
   1,2-Diisohexadecanoyl-sn-glycerol + ATP => ADP + proton + 1,2-diisohexadecanoyl-sn-glycerol 3-phosphate (14-methyl-pentadecanoyl, iso-C16)  (cytosol)
   Genes: WP_000002899.1 or A1U3_RS03380

161. isopentadecanoyl-Diacylglycerol kinase, EC 2.7.1.107
   1,2-Diisopentadecanoyl-sn-glycerol + ATP => ADP + proton + 1,2-diisopentadecanoyl-sn-glycerol 3-phosphate (13-methyl-tetradecanoyl, iso-C15)  (cytosol)
   Genes: WP_000002899.1 or A1U3_RS03380

162. isotetradecanoyl-Diacylglycerol kinase, EC 2.7.1.107
   1,2-Diisotetradecanoyl-sn-glycerol + ATP => ADP + proton + 1,2-diisotetradecanoyl-sn-glycerol 3-phosphate (12-methyl-tridecanoyl, iso-C14)  (cytosol)
   Genes: WP_000002899.1 or A1U3_RS03380

163. Lysophospholipase L1 (2-acylglycerophosphoethanolamine, n-C12:0), EC 3.1.1.5
   1-Acyl-sn-glycero-3-phosphoethanolamine (n-C12:0) + Water => laurate + sn-Glycero-3-phosphoethanolamine + proton  (cytosol)
   Genes: A1U3_RS04580 or WP_000487668.1

164. Glycerophosphodiester phosphodiesterase (Glycerophosphoethanolamine), EC 3.1.4.46
   sn-Glycero-3-phosphoethanolamine + Water => Ethanolamine + Glycerol 3-phosphate + proton  (cytosol)
   Genes: (WP_000073603.1 or A1U3_RS06565 or WP_000779084.1) or A1U3_RS13135

165. Lysophospholipase L1 (2-acylglycerophosphoethanolamine, n-C14:0), EC 3.1.1.5
   1-Acyl-sn-glycero-3-phosphoethanolamine (n-C14:0) + Water => sn-Glycero-3-phosphoethanolamine + proton + tetradecanoate (n-C14:0)  (cytosol)
   Genes: WP_000487668.1 or A1U3_RS04580

166. Lysophospholipase L1 (2-acylglycerophosphoethanolamine, n-C14:1), EC 3.1.1.5
   1-Acyl-sn-glycero-3-phosphoethanolamine (n-C14:1) + Water => sn-Glycero-3-phosphoethanolamine + proton + tetradecenoate (n-C14:1)  (cytosol)
   Genes: WP_000487668.1 or A1U3_RS04580

167. Lysophospholipase L1 (2-acylglycerophosphoethanolamine, n-C16:0), EC 3.1.1.5
   1-Acyl-sn-glycero-3-phosphoethanolamine (n-C16:0) + Water => sn-Glycero-3-phosphoethanolamine + proton + Hexadecanoate (n-C16:0)  (cytosol)
   Genes: A1U3_RS04580 or WP_000487668.1

168. Lysophospholipase L1 (2-acylglycerophosphoethanolamine, n-C16:1), EC 3.1.1.5
   1-Acyl-sn-glycero-3-phosphoethanolamine (n-C16:1) + Water => sn-Glycero-3-phosphoethanolamine + proton + Hexadecenoate (n-C16:1)  (cytosol)
   Genes: WP_000487668.1 or A1U3_RS04580

169. Lysophospholipase L1 (2-acylglycerophosphoethanolamine, n-C18:0), EC 3.1.1.5
   1-Acyl-sn-glycero-3-phosphoethanolamine (n-C18:0) + Water => sn-Glycero-3-phosphoethanolamine + proton + octadecanoate (n-C18:0)  (cytosol)
   Genes: WP_000487668.1 or A1U3_RS04580

170. Lysophospholipase L1 (2-acylglycerophosphoethanolamine, n-C18:1), EC 3.1.1.5
   1-Acyl-sn-glycero-3-phosphoethanolamine (n-C18:1) + Water => sn-Glycero-3-phosphoethanolamine + proton + octadecenoate (n-C18:1)  (cytosol)
   Genes: WP_000487668.1 or A1U3_RS04580

171. Lysophospholipase L1 (2-acylglycerophosphoglycerol, n-C12:0), EC 3.1.1.5
   1-Acyl-sn-glycero-3-phosphoglycerol (n-C12:0) + Water => laurate + Glycerophosphoglycerol + proton  (cytosol)
   Genes: A1U3_RS04580 or WP_000487668.1

172. Glycerophosphodiester phosphodiesterase (Glycerophosphoglycerol), EC 3.1.4.46
   Glycerophosphoglycerol + Water => Glycerol 3-phosphate + Glycerol + proton  (cytosol)
   Genes: (A1U3_RS06565 or WP_000779084.1 or WP_000073603.1) or A1U3_RS13135

173. Lysophospholipase L1 (2-acylglycerophosphoglycerol, n-C14:0), EC 3.1.1.5
   1-Acyl-sn-glycero-3-phosphoglycerol (n-C14:0) + Water => Glycerophosphoglycerol + proton + tetradecanoate (n-C14:0)  (cytosol)
   Genes: A1U3_RS04580 or WP_000487668.1

174. Lysophospholipase L1 (2-acylglycerophosphoglycerol, n-C14:1), EC 3.1.1.5
   1-Acyl-sn-glycero-3-phosphoglycerol (n-C14:1) + Water => Glycerophosphoglycerol + proton + tetradecenoate (n-C14:1)  (cytosol)
   Genes: A1U3_RS04580 or WP_000487668.1

175. Lysophospholipase L1 (2-acylglycerophosphoglycerol, n-C16:0), EC 3.1.1.5
   1-Acyl-sn-glycero-3-phosphoglycerol (n-C16:0) + Water => Glycerophosphoglycerol + proton + Hexadecanoate (n-C16:0)  (cytosol)
   Genes: WP_000487668.1 or A1U3_RS04580

176. Lysophospholipase L1 (2-acylglycerophosphoglycerol, n-C16:1), EC 3.1.1.5
   1-Acyl-sn-glycero-3-phosphoglycerol (n-C16:1) + Water => Glycerophosphoglycerol + proton + Hexadecenoate (n-C16:1)  (cytosol)
   Genes: A1U3_RS04580 or WP_000487668.1

177. Lysophospholipase L1 (2-acylglycerophosphoglycerol, n-C18:0), EC 3.1.1.5
   1-Acyl-sn-glycero-3-phosphoglycerol (n-C18:0) + Water => Glycerophosphoglycerol + proton + octadecanoate (n-C18:0)  (cytosol)
   Genes: A1U3_RS04580 or WP_000487668.1

178. Lysophospholipase L1 (2-acylglycerophosphoglycerol, n-C18:1), EC 3.1.1.5
   1-Acyl-sn-glycero-3-phosphoglycerol (n-C18:1) + Water => Glycerophosphoglycerol + proton + octadecenoate (n-C18:1)  (cytosol)
   Genes: A1U3_RS04580 or WP_000487668.1

179. Lysophospholipase L2 (2-acylglycerophosphotidate, n-C12:0), EC 3.1.1.5
   2-dodecanoyl-sn-glycerol 3-phosphate + Water => laurate + Glycerol 3-phosphate + 2 proton  (cytosol)
   Genes: A1U3_RS04580 or WP_000487668.1

180. Lysophospholipase L2 (2-acylglycerophosphotidate, n-C14:0), EC 3.1.1.5
   2-tetradecanoyl-sn-glycerol 3-phosphate + Water => Glycerol 3-phosphate + 2 proton + tetradecanoate (n-C14:0)  (cytosol)
   Genes: WP_000487668.1 or A1U3_RS04580

181. Lysophospholipase L2 (2-acylglycerophosphotidate, n-C14:1), EC 3.1.1.5
   2-tetradec-7-enoyl-sn-glycerol 3-phosphate + Water => Glycerol 3-phosphate + 2 proton + tetradecenoate (n-C14:1)  (cytosol)
   Genes: A1U3_RS04580 or WP_000487668.1

182. Lysophospholipase L2 (2-acylglycerophosphotidate, n-C16:0), EC 3.1.1.5
   2-hexadecanoyl-sn-glycerol 3-phosphate + Water => Glycerol 3-phosphate + 2 proton + Hexadecanoate (n-C16:0)  (cytosol)
   Genes: WP_000487668.1 or A1U3_RS04580

183. Lysophospholipase L2 (2-acylglycerophosphotidate, n-C16:1), EC 3.1.1.5
   2-hexadec-9-enoyl-sn-glycerol 3-phosphate + Water => Glycerol 3-phosphate + 2 proton + Hexadecenoate (n-C16:1)  (cytosol)
   Genes: WP_000487668.1 or A1U3_RS04580

184. Lysophospholipase L2 (2-acylglycerophosphotidate, n-C18:0), EC 3.1.1.5
   2-octadecanoyl-sn-glycerol 3-phosphate + Water => Glycerol 3-phosphate + 2 proton + octadecanoate (n-C18:0)  (cytosol)
   Genes: WP_000487668.1 or A1U3_RS04580

185. Lysophospholipase L2 (2-acylglycerophosphotidate, n-C18:1), EC 3.1.1.5
   2-octadec-11-enoyl-sn-glycerol 3-phosphate + Water => Glycerol 3-phosphate + 2 proton + octadecenoate (n-C18:1)  (cytosol)
   Genes: A1U3_RS04580 or WP_000487668.1

186. Lysophospholipase L2 (2-acylglycerophosphoethanolamine, n-C12:0), EC 3.1.1.5
   2-Acyl-sn-glycero-3-phosphoethanolamine (n-C12:0) + Water => laurate + sn-Glycero-3-phosphoethanolamine + proton  (cytosol)
   Genes: A1U3_RS04580 or WP_000487668.1

187. Lysophospholipase L2 (2-acylglycerophosphoethanolamine, n-C14:0), EC 3.1.1.5
   2-Acyl-sn-glycero-3-phosphoethanolamine (n-C14:0) + Water => sn-Glycero-3-phosphoethanolamine + proton + tetradecanoate (n-C14:0)  (cytosol)
   Genes: A1U3_RS04580 or WP_000487668.1

188. Lysophospholipase L2 (2-acylglycerophosphoethanolamine, n-C14:1), EC 3.1.1.5
   2-Acyl-sn-glycero-3-phosphoethanolamine (n-C14:1) + Water => sn-Glycero-3-phosphoethanolamine + proton + tetradecenoate (n-C14:1)  (cytosol)
   Genes: A1U3_RS04580 or WP_000487668.1

189. Lysophospholipase L2 (2-acylglycerophosphoethanolamine, n-C16:0), EC 3.1.1.5
   2-Acyl-sn-glycero-3-phosphoethanolamine (n-C16:0) + Water => sn-Glycero-3-phosphoethanolamine + proton + Hexadecanoate (n-C16:0)  (cytosol)
   Genes: WP_000487668.1 or A1U3_RS04580

190. Lysophospholipase L2 (2-acylglycerophosphoethanolamine, n-C16:1), EC 3.1.1.5
   2-Acyl-sn-glycero-3-phosphoethanolamine (n-C16:1) + Water => sn-Glycero-3-phosphoethanolamine + proton + Hexadecenoate (n-C16:1)  (cytosol)
   Genes: WP_000487668.1 or A1U3_RS04580

191. Lysophospholipase L2 (2-acylglycerophosphoethanolamine, n-C18:0), EC 3.1.1.5
   2-Acyl-sn-glycero-3-phosphoethanolamine (n-C18:0) + Water => sn-Glycero-3-phosphoethanolamine + proton + octadecanoate (n-C18:0)  (cytosol)
   Genes: A1U3_RS04580 or WP_000487668.1

192. Lysophospholipase L2 (2-acylglycerophosphoethanolamine, n-C18:1), EC 3.1.1.5
   2-Acyl-sn-glycero-3-phosphoethanolamine (n-C18:1) + Water => sn-Glycero-3-phosphoethanolamine + proton + octadecenoate (n-C18:1)  (cytosol)
   Genes: WP_000487668.1 or A1U3_RS04580

193. Lysophospholipase L2 (2-acylglycerophosphoglycerol, n-C12:0), EC 3.1.1.5
   2-Acyl-sn-glycero-3-phosphoglycerol (n-C12:0) + Water => laurate + Glycerophosphoglycerol + proton  (cytosol)
   Genes: WP_000487668.1 or A1U3_RS04580

194. Lysophospholipase L2 (2-acylglycerophosphoglycerol, n-C14:0), EC 3.1.1.5
   2-Acyl-sn-glycero-3-phosphoglycerol (n-C14:0) + Water => Glycerophosphoglycerol + proton + tetradecanoate (n-C14:0)  (cytosol)
   Genes: A1U3_RS04580 or WP_000487668.1

195. Lysophospholipase L2 (2-acylglycerophosphoglycerol, n-C14:1), EC 3.1.1.5
   2-Acyl-sn-glycero-3-phosphoglycerol (n-C14:1) + Water => Glycerophosphoglycerol + proton + tetradecenoate (n-C14:1)  (cytosol)
   Genes: A1U3_RS04580 or WP_000487668.1

196. Lysophospholipase L2 (2-acylglycerophosphoglycerol, n-C16:0), EC 3.1.1.5
   2-Acyl-sn-glycero-3-phosphoglycerol (n-C16:0) + Water => Glycerophosphoglycerol + proton + Hexadecanoate (n-C16:0)  (cytosol)
   Genes: A1U3_RS04580 or WP_000487668.1

197. Lysophospholipase L2 (2-acylglycerophosphoglycerol, n-C16:1), EC 3.1.1.5
   2-Acyl-sn-glycero-3-phosphoglycerol (n-C16:1) + Water => Glycerophosphoglycerol + proton + Hexadecenoate (n-C16:1)  (cytosol)
   Genes: WP_000487668.1 or A1U3_RS04580

198. Lysophospholipase L2 (2-acylglycerophosphoglycerol, n-C18:0), EC 3.1.1.5
   2-Acyl-sn-glycero-3-phosphoglycerol (n-C18:0) + Water => Glycerophosphoglycerol + proton + octadecanoate (n-C18:0)  (cytosol)
   Genes: WP_000487668.1 or A1U3_RS04580

199. Lysophospholipase L2 (2-acylglycerophosphoglycerol, n-C18:1), EC 3.1.1.5
   2-Acyl-sn-glycero-3-phosphoglycerol (n-C18:1) + Water => Glycerophosphoglycerol + proton + octadecenoate (n-C18:1)  (cytosol)
   Genes: A1U3_RS04580 or WP_000487668.1

200. Serine-phosphoethanolamine ethanolaminephosphohydrolase
   Water + Serine phosphoethanolamine <=> O-phosphonatoethanaminium(1-) + proton + L-serine  (cytosol)
   Genes: A1U3_RS08540 or A1U3_RS18165

201. Phosphoethanolamine Cytidyltransferase, EC 2.7.7.14
   CTP + O-phosphonatoethanaminium(1-) + proton => CDP-ethanolamine(1-) + Diphosphate  (cytosol)
   Genes: A1U3_RS21730

202. Alkyl Acylglycerol Phosphoethanolamine Transferase
   1-alkyl 2-acylglycerol + CDP-ethanolamine(1-) + proton => 1-alkyl 2-acylglycerol 3-phosphoethanolamine + CMP + Water  (cytosol)
   Genes: A1U3_RS00580 or WP_000964131.1

203. S-Adenosyl-L-Methionine:Ethanolamine-Phosphate N-Methyltransferase, EC 2.1.1.103
   S-Adenosyl-L-methionine + O-phosphonatoethanaminium(1-) <=> N-methylethanolaminium phosphate(1-) + S-Adenosyl-L-homocysteine + proton  (cytosol)
   Genes: WP_000139093.1

204. CTP:N-methylethanolamine-phosphate cytidylyltransferase
   N-methylethanolaminium phosphate(1-) + CTP + proton <=> CDP-N-methylethanolamine + Diphosphate  (cytosol)
   Genes: WP_000246149.1 or A1U3_RS10425